Purine metabolism in Staphylococcus hominis
Subsystem of 1290.137 (emmamglass/ProbioticsAndWomensHealth), a genome-scale metabolic model of Staphylococcus hominis. It holds 85 reactions and 84 genes.
The model file names no subsystems; reactions are grouped by the subsystem or pathway that their identifiers have in BiGG, VMH, KEGG or MetaCyc, so a group may be only a fragment of its pathway.
Identifiers like sscz:RN70_09610 are KEGG genes, often of other species, which seem to stand in for this genome's matching genes.

1. 5'-Nucleotidase, EC 3.1.3.5
   AMP + H2O → Adenosine + Phosphate  (cytosol)
   Genes: sscz:RN70_09610 or bpus:UP12_04735 or bana:BARAN1_0251 or hyz:AXW84_04670 or shom:EGX58_03505

2. N-Ribosyladenine Ribohydrolase, EC 3.2.2.1, 3.2.2.7
   H2O + Adenosine ⇌ Adenine + beta-D-Ribofuranose  (cytosol)
   Genes: shom:EGX58_07330 or ppe:PEPE_0161

3. Purine Nucleoside Phosphorylase, EC 2.4.2.1
   Phosphate + Adenosine ⇌ Adenine + Ribose 1-phosphate  (cytosol)
   Genes: shom:EGX58_07930

4. Deoxyadenosine:orthophosphate ribosyltransferase, EC 2.4.2.1
   Adenine + deoxyribose-1-phosphate → Phosphate + Deoxyadenosine  (cytosol)
   Genes: shom:EGX58_07930

5. ATP:deoxyadenosine 5'-phosphotransferase, EC 2.7.1.76
   ATP + Deoxyadenosine ⇌ ADP + H+ + dAMP  (cytosol)
   Genes: shom:EGX58_03380

6. 2'-Deoxyadenosine 5'-monophosphate phosphohydrolase, EC 3.1.3.5
   dAMP + H2O → Deoxyadenosine + Phosphate  (cytosol)
   Genes: sscz:RN70_09610 or bpus:UP12_04735 or bana:BARAN1_0251 or hyz:AXW84_04670 or shom:EGX58_03505 or gpb:HDN1F_31970

7. Atp:Damp Phosphotransferase, EC 2.7.4.11, 2.7.4.3
   ATP + H+ + dAMP ⇌ ADP + dADP  (cytosol)
   Genes: shom:EGX58_07590

8. 2'-Deoxyadenosine 5'-diphosphate:oxidized-thioredoxin, EC 1.17.4.1
   ADP + trdrd ⇌ H2O + dADP + trdox  (cytosol)
   Genes: pzi:CWO85_01355 or shom:EGX58_02625 or shom:EGX58_02630

9. dATP:pyruvate 2-O-phosphotransferase, EC 2.7.1.40
   Phosphoenolpyruvate + H+ + dADP ⇌ Pyruvate + dATP  (cytosol)
   Genes: shom:EGX58_09590

10. GTP:pyruvate 2-O-phosphotransferase, EC 2.7.1.40
   GDP + Phosphoenolpyruvate + H+ ⇌ Pyruvate + GTP  (cytosol)
   Genes: shom:EGX58_09590

11. dATP:pyruvate O2-phosphotransferase, EC 2.7.1.40
   Phosphoenolpyruvate + H+ + dGDP ⇌ Pyruvate + dGTP  (cytosol)
   Genes: shom:EGX58_09590

12. 2'-Deoxyguanosine 5'-triphosphate diphosphohydrolase, EC 3.6.1.-, 3.6.1.19
   H2O + dGTP → PPi + 2 H+ + dGMP  (cytosol)
   Genes: ntr:B0W44_04475 or shom:EGX58_00985 or sala:ESZ53_13140

13. 2'-Deoxyguanosine 5'-monophosphate phosphohydrolase, EC 3.1.3.5
   dGMP + H2O → Deoxyguanosine + Phosphate  (cytosol)
   Genes: sscz:RN70_09610 or bpus:UP12_04735 or bana:BARAN1_0251 or hyz:AXW84_04670 or shom:EGX58_03505 or gpb:HDN1F_31970

14. ATP:deoxyguanosine 5'-phosphotransferase, EC 2.7.1.113
   ATP + Deoxyguanosine ⇌ ADP + H+ + dGMP  (cytosol)
   Genes: shom:EGX58_03375

15. Dgmp Phosphotransferase, EC 2.7.4.12, 2.7.4.8
   ATP + H+ + dGMP ⇌ ADP + dGDP  (cytosol)
   Genes: shom:EGX58_00735

16. 2'-Deoxyguanosine 5'-diphosphate:oxidized-thioredoxin, EC 1.17.4.1
   GDP + trdrd ⇌ H2O + dGDP + trdox  (cytosol)
   Genes: pzi:CWO85_01355 or shom:EGX58_02625 or shom:EGX58_02630

17. Dgdp Phosphotransferase, EC 2.7.4.6
   ATP + dGDP ⇌ ADP + dGTP  (cytosol)
   Genes: shom:EGX58_10600

18. Dadp Phosphotransferase, EC 2.7.4.6
   ATP + dADP ⇌ ADP + dATP  (cytosol)
   Genes: shom:EGX58_10600

19. ADENPRIBOSYLTRAN-RXN, EC 2.4.2.7, 2.4.2.8
   PRPP + Adenine → PPi + AMP + H+  (cytosol)
   Genes: syf:Synpcc7942_2454 or shom:EGX58_03815 or shom:EGX58_09855

20. Amp Phosphoribohydrolase, EC 3.2.2.4
   H2O + AMP ⇌ alpha-D-Ribose 5-phosphate + Adenine  (cytosol)
   Genes: thig:FE785_09640

21. Inosine:Phosphate Alpha-D-Ribosyltransferase, EC 2.4.2.1, 2.4.2.15
   HYXN + Ribose 1-phosphate → Phosphate + Inosine  (cytosol)
   Genes: shom:EGX58_07930

22. 5'-AMP nucleotidase, EC 3.1.3.5, 3.1.3.99
   IMP + H2O ⇌ Inosine + Phosphate  (cytosol)
   Genes: sscz:RN70_09610 or bpus:UP12_04735 or bana:BARAN1_0251 or hyz:AXW84_04670 or shom:EGX58_03505

23. Inosinase, EC 3.2.2.1, 3.2.2.2
   H2O + Inosine ⇌ HYXN + beta-D-Ribofuranose  (cytosol)
   Genes: shom:EGX58_07330 or ppe:PEPE_0161

24. Deoxyinosine:orthophosphate ribosyltransferase, EC 2.4.2.1, 2.4.2.4
   HYXN + deoxyribose-1-phosphate → Deoxyinosine + Phosphate  (cytosol)
   Genes: shom:EGX58_07930

25. Hypoxanthine Phosphoribosyltransferase, EC 2.4.2.8
   PRPP + HYXN → PPi + H+ + IMP  (cytosol)
   Genes: shom:EGX58_03815

26. ADENYLOSUCCINATE-SYNTHASE-RXN, EC 6.3.4.4
   GTP + L-Aspartate + IMP → GDP + Adenylosuccinate + Phosphate + 2 H+  (cytosol)
   Genes: shom:EGX58_04450

27. 6-N-(1,2-dicarboxyethyl)AMP AMP-lyase, EC 4.3.2.2
   Adenylosuccinate ⇌ AMP + Fumarate  (cytosol)
   Genes: shom:EGX58_08590

28. 6-N-(1,2-Dicarboxyethyl)Amp Amp-Lyase, EC 4.3.2.2
   SAICAR ⇌ Fumarate + AICAR  (cytosol)
   Genes: shom:EGX58_08590

29. 10-Formyltetrahydrofolate:5'-phosphoribosyl-5-amino-4-, EC 2.1.2.3
   AICAR + 10-Formyltetrahydrofolate ⇌ FAICAR + Tetrahydrofolate  (cytosol)
   Genes: shom:EGX58_01325

30. Phosphoribosylglycinamide Formyltransferase, EC 2.1.2.2
   10-Formyltetrahydrofolate + GAR ⇌ H+ + Tetrahydrofolate + N-Formyl-GAR  (cytosol)
   Genes: shom:EGX58_01330

31. Phosphoribosylformylglycinamidine Synthase, EC 6.3.5.3
   N-Formyl-GAR + H2O + ATP + L-Glutamine → ADP + Phosphate + L-Glutamate + H+ + 5'-Phosphoribosylformylglycinamidine  (cytosol)
   Genes: taci:TDSAC_1210

32. Phosphoribosylformylglycinamidine Cyclo-Ligase, EC 6.3.3.1
   5'-Phosphoribosylformylglycinamidine + ATP ⇌ AIR + ADP + Phosphate + H+  (cytosol)
   Genes: clt:CM240_2724 or erm:EYR00_11420 or shom:EGX58_01335

33. 5-Amino-1-(5-Phospho-D-Ribosyl)Imidazole:Carbon-Dioxide Ligase (Adp-Forming), EC 6.3.4.18
   ATP + H2CO3 + AIR → 5-phosphoribosyl-5-carboxyaminoimidazole + ADP + Phosphate + 2 H+  (cytosol)
   Genes: shom:EGX58_01365

34. IMP 1,2-hydrolase (decyclizing), EC 2.1.2.3, 3.5.4.10
   FAICAR → H2O + IMP  (cytosol)
   Genes: shom:EGX58_01325

35. IMP dehydrogenase, EC 1.1.1.205
   H2O + NAD + IMP ⇌ NADH + H+ + XMP  (cytosol)
   Genes: shom:EGX58_04140

36. Xanthosine 5'-Phosphate Phosphohydrolase, EC 3.1.3.5
   XMP + H2O → Xanthosine + Phosphate  (cytosol)
   Genes: sscz:RN70_09610 or bpus:UP12_04735 or bana:BARAN1_0251 or hyz:AXW84_04670 or shom:EGX58_03505

37. RXN0-363, EC 3.2.2.1, 3.2.2.8
   H2O + Xanthosine ⇌ D-Ribose + XAN  (cytosol)
   Genes: shom:EGX58_07330 or ppe:PEPE_0161

38. Xmp:Pyrophosphate Phosphoribosyltransferase, EC 2.4.2.22, 2.4.2.8
   XAN + PRPP → PPi + H+ + XMP  (cytosol)
   Genes: thl:TEH_15350 or shom:EGX58_04150 or shom:EGX58_03815

39. Gmp Synthetase, EC 6.3.4.1, 6.3.5.2
   ATP + NH3 + XMP → PPi + AMP + 3 H+ + GMP  (cytosol)
   Genes: shom:EGX58_04135 or caq:IM40_06665 or lsz:JCM16776_0247

40. 5'-AMP nucleotidase, EC 3.1.3.5
   GMP + H2O ⇌ Guanosine + Phosphate  (cytosol)
   Genes: sscz:RN70_09610 or bpus:UP12_04735 or bana:BARAN1_0251 or hyz:AXW84_04670 or shom:EGX58_03505

41. Guanosine ribohydrolase, EC 3.2.2.1
   H2O + Guanosine ⇌ Guanine + beta-D-Ribofuranose  (cytosol)
   Genes: shom:EGX58_07330 or ppe:PEPE_0161

42. Diphosphate 5-Phospho-Alpha-D-Ribosyltransferase, EC 2.4.2.22, 2.4.2.7, 2.4.2.8
   Guanine + PRPP → PPi + H+ + GMP  (cytosol)
   Genes: thl:TEH_15350 or shom:EGX58_04150 or syf:Synpcc7942_2454 or shom:EGX58_03815 or shom:EGX58_09855

43. Guanylate Kinase, EC 2.7.4.8
   ATP + H+ + GMP ⇌ ADP + GDP  (cytosol)
   Genes: shom:EGX58_00735

44. Inosine-5'-Phosphate:Nadp+ Oxidoreductase (Aminating), EC 1.6.6.8, 1.7.1.7
   NADPH + 2 H+ + GMP → NADP + NH3 + IMP  (cytosol)
   Genes: shom:EGX58_11165

45. Deoxyguanosine:orthophosphate ribosyltransferase, EC 2.4.2.1, 2.4.2.4
   deoxyribose-1-phosphate + Guanine → Phosphate + Deoxyguanosine  (cytosol)
   Genes: shom:EGX58_07930

46. Purine Nucleoside Phosphorylase, EC 2.4.2.1, 2.4.2.15
   Guanine + Ribose 1-phosphate → Phosphate + Guanosine  (cytosol)
   Genes: shom:EGX58_07930

47. GMP synthase, EC 6.3.5.2
   H2O + ATP + L-Glutamine + XMP → PPi + AMP + L-Glutamate + 3 H+ + GMP  (cytosol)
   Genes: shom:EGX58_04135 or caq:IM40_06665 or lsz:JCM16776_0247

48. Xanthosine:Orthophosphate Ribosyltransferase, EC 2.4.2.-, 2.4.2.1
   XAN + Ribose 1-phosphate → Phosphate + Xanthosine  (cytosol)
   Genes: shom:EGX58_07930

49. ADENOSINE-KINASE-RXN, EC 2.7.1.20, 2.7.1.74
   ATP + Adenosine → ADP + AMP + H+  (cytosol)
   Genes: shom:EGX58_03380

50. 3.6.4.9-RXN, EC 3.6.1.15, 3.6.1.3, 3.6.1.5
   H2O + ATP → ADP + Phosphate + H+  (cytosol)
   Genes: shh:ShL2_02404 or ssif:AL483_10190 or phar:NCTC13077_00022 or aaxa:NCTC10138_00241 or shom:EGX58_06085 or coh:EAV92_14570 or saui:AZ30_00400 or apoc:APORC_0466

51. Adenylate Cyclase, Nucleus, EC 4.6.1.1
   ATP → cAMP + PPi + H+  (cytosol)
   Genes: sok:D0B54_20820 or fre:Franean1_6440 or cja:CJA_3519 or lfs:HFV01_24045 or arp:NIES39_E02730 or lbo:LBWT_16550 or aba:Acid345_2395 or ter:Tery_3412

52. Adenosine 3',5'-Phosphate 5'-Nucleotidohydrolase, Nucleus, EC 3.1.4.17, 3.1.4.53
   H2O + cAMP → AMP + H+  (cytosol)
   Genes: ccoh:SAMEA4530647_0482 or rba:RB5445

53. Guanylate Cyclase, Nucleus, EC 4.6.1.1, 4.6.1.2
   GTP → cGMP + PPi + H+  (cytosol)
   Genes: sok:D0B54_20820 or fre:Franean1_6440 or cja:CJA_3519 or lfs:HFV01_24045 or arp:NIES39_E02730 or lbo:LBWT_16550 or aba:Acid345_2395 or ter:Tery_3412

54. APS:ATP adenylyltransferase, EC 2.7.7.53
   APS + ATP → Sulfate + AppppA + H+  (cytosol)
   Genes: mmal:CKJ54_13250

55. Bis(5'-Nucleosyl)-Tetraphosphatase (Symmetrical), EC 3.6.1.41
   H2O + AppppA ⇌ 2 ADP  (cytosol)
   Genes: nba:CUN60_09960

56. P1,P4-Bis(5'-Adenosyl)-Tetraphosphate Adenylohydrolase, EC 3.6.1.17, 3.6.1.61
   H2O + AppppA ⇌ ATP + AMP + H+  (cytosol)
   Genes: lle:AYR59_03315

57. ADP:ATP adenylyltransferase, EC 2.7.7.53
   ATP + ADP → Phosphate + H+ + AppppA  (cytosol)
   Genes: mmal:CKJ54_13250

58. 2',3'-Cyclic GMP 3'-nucleotidohydrolase, EC 3.1.4.16
   2',3'-Cyclic GMP + H2O ⇌ Gp + H+  (cytosol)
   Genes: shom:EGX58_05455 or vte:BHY08_05060 or shom:EGX58_03505

59. 3'-nucleotidase (GMP), EC 3.1.3.6
   H2O + Gp → Phosphate + Guanosine  (cytosol)
   Genes: shom:EGX58_05455 or vte:BHY08_05060 or shom:EGX58_03505

60. 2',3'-Cyclic AMP 3'-nucleotidohydrolase, EC 3.1.4.16
   2',3'-Cyclic AMP + H2O ⇌ 3'-AMP + H+  (cytosol)
   Genes: shom:EGX58_05455 or vte:BHY08_05060 or shom:EGX58_03505

61. 3'-Adenosine monophosphate phosphohydrolase, EC 3.1.3.6
   H2O + 3'-AMP → Phosphate + Adenosine  (cytosol)
   Genes: shom:EGX58_05455 or vte:BHY08_05060 or shom:EGX58_03505

62. ATP:carbamate phosphotransferase, EC 2.7.2.2
   ADP + 2 H+ + Carbamoylphosphate → ATP + CO2 + NH3  (cytosol)
   Genes: shom:EGX58_05215

63. 1-(5'-Phosphoribosyl)-5-Amino-4-Imidazolecarboxamide:Pyrophosphate Phosphoribosyltransferase, EC 2.4.2.7
   5-Amino-4-imidazolecarboxyamide + PRPP → AICAR + PPi + H+  (cytosol)
   Genes: syf:Synpcc7942_2454 or shom:EGX58_09855

64. Sulfate Adenylyltransferase, EC 2.7.7.4
   PPi + APS → ATP + Sulfate  (cytosol)
   Genes: gur:Gura_3828 or shom:EGX58_05840 or fer:FNB15_04195 or dfe:Dfer_2617 or pmob:HG718_01310 or aeh:Mlg_1260 or ali:AZOLI_0769

65. Adenylylsulfate Kinase, EC 2.7.1.25
   ATP + APS ⇌ 3-phosphoadenylylsulfate + ADP + H+  (cytosol)
   Genes: gur:Gura_3828 or fer:FNB15_04195 or shom:EGX58_05845 or pmob:HG718_01310 or ali:AZOLI_0769

66. Gtp Diphosphokinase, EC 2.7.6.5
   ATP + GTP ⇌ Guanosine 5'-triphosphate,3'-diphosphate + AMP + 2 H+  (cytosol)
   Genes: shom:EGX58_01855 or shom:EGX58_09860 or shom:EGX58_06395

67. Guanosine-5'-Triphosphate,3'-Diphosphate Pyrophosphatase, EC 3.6.1.11, 3.6.1.40
   H2O + Guanosine 5'-triphosphate,3'-diphosphate → Guanosine 3',5'-bis(diphosphate) + Phosphate + H+  (cytosol)
   Genes: tav:G4V39_10830 or shom:EGX58_06465

68. Guanosine-3',5'-bis(diphosphate) 3'-pyrophosphohydrolase, EC 3.1.7.2
   H2O + Guanosine 3',5'-bis(diphosphate) → PPi + GDP  (cytosol)
   Genes: shom:EGX58_09860

69. GTP diphosphohydrolase (diphosphate-forming), EC 3.6.1.19, 3.6.1.8
   H2O + GTP → PPi + 2 H+ + GMP  (cytosol)
   Genes: ntr:B0W44_04475 or shom:EGX58_00985 or sala:ESZ53_13140

70. Glutamine Ribosylpyrophosphate 5-Phosphate Amidotransferase, EC 2.4.2.14
   H2O + L-Glutamine + PRPP → 5-Phosphoribosylamine + PPi + L-Glutamate + H+  (cytosol)
   Genes: shom:EGX58_01340

71. Phosphoribosylglycinamide Synthetase, EC 6.3.4.13
   ATP + Glycine + 5-Phosphoribosylamine → GAR + ADP + Phosphate + H+  (cytosol)
   Genes: shom:EGX58_01320

72. 5-carboxyamino-1-(5-phospho-D-ribosyl)imidazole carboxymutase, EC 5.4.99.18
   5'-Phosphoribosyl-4-carboxy-5-aminoimidazole → H+ + 5-phosphoribosyl-5-carboxyaminoimidazole  (cytosol)
   Genes: shom:EGX58_01370

73. Phosphoribosylaminoimidazole-Succinocarboxamide Synthetase, EC 6.3.2.6
   ATP + L-Aspartate + 5'-Phosphoribosyl-4-carboxy-5-aminoimidazole → ADP + Phosphate + 2 H+ + SAICAR  (cytosol)
   Genes: shom:EGX58_01360

74. Adenylokinase, EC 2.7.4.3
   ATP + AMP + H+ ⇌ 2 ADP  (cytosol)
   Genes: shom:EGX58_07590

75. Adp-Ribose Pyrophosphatase, EC 3.6.1.-, 3.6.1.13, 3.6.1.21
   ADPribose + H2O → AMP + 2 H+ + ribose-5-phosphate  (cytosol)
   Genes: shom:EGX58_10480

76. Urate,Nadh:Oxygen Oxidoreductase (5-Hydroxyisourate Forming), EC 1.14.13.113
   Urate + NADH + O2 + H+ → 5-Hydroxyisourate + H2O + NAD  (cytosol)
   Genes: rst:ATY39_11355

77. P1,P4-Bis(5'-nucleosyl)-tetraphosphate nucleotidohydrolase, EC 3.6.1.17
   XppppX + H2O → H+ + XMP + XTP  (cytosol)
   Genes: lle:AYR59_03315

78. XTP pyrophosphohydrolase, EC 3.6.1.-, 3.6.1.19, 3.6.1.66
   XTP + H2O → PPi + 2 H+ + XMP  (cytosol)
   Genes: ntr:B0W44_04475 or shom:EGX58_00985 or sala:ESZ53_13140

79. Bis(5'-Nucleosyl)-Tetraphosphatase (Asymmetrical), EC 3.6.1.17
   GppppG + H2O → GTP + H+ + GMP  (cytosol)
   Genes: lle:AYR59_03315

80. ATP:IDP phosphotransferase, EC 2.7.4.6
   ATP + IDP ⇌ ADP + ITP  (cytosol)
   Genes: shom:EGX58_10600

81. Inosine 5'-triphosphate pyrophosphohydrolase, EC 3.6.1.-, 3.6.1.19, 3.6.1.8
   H2O + ITP → PPi + 2 H+ + IMP  (cytosol)
   Genes: ntr:B0W44_04475 or shom:EGX58_00985 or sala:ESZ53_13140

82. ATP:ADP phosphatransferase
   →
   Genes: shom:EGX58_10600 Closed in the default model.

83. Gdp Phosphotransferase, EC 2.7.4.6
   ATP + GDP ⇌ ADP + GTP  (cytosol)
   Genes: shom:EGX58_10600

84. Atp:Didp Phosphotransferase, EC 2.7.4.6
   dIDP + ATP ⇌ dITP + ADP  (cytosol)
   Genes: shom:EGX58_10600

85. 2'-Deoxyinosine-5'-triphosphate pyrophosphohydrolase, EC 3.6.1.-, 3.6.1.19
   dITP + H2O → dIMP + PPi + 2 H+  (cytosol)
   Genes: ntr:B0W44_04475 or shom:EGX58_00985 or sala:ESZ53_13140

Genes: clt:CM240_2724, erm:EYR00_11420, shom:EGX58_01335, sscz:RN70_09610, bpus:UP12_04735, bana:BARAN1_0251, hyz:AXW84_04670, shom:EGX58_03505, gpb:HDN1F_31970, shh:ShL2_02404, ssif:AL483_10190, phar:NCTC13077_00022, aaxa:NCTC10138_00241, shom:EGX58_06085, coh:EAV92_14570, saui:AZ30_00400, apoc:APORC_0466, sok:D0B54_20820, fre:Franean1_6440, cja:CJA_3519, lfs:HFV01_24045, arp:NIES39_E02730, lbo:LBWT_16550, aba:Acid345_2395, ter:Tery_3412, mmal:CKJ54_13250, shom:EGX58_04450, thl:TEH_15350, shom:EGX58_04150, shom:EGX58_03815, syf:Synpcc7942_2454, shom:EGX58_09855, shom:EGX58_07330, ppe:PEPE_0161, shom:EGX58_07930, shom:EGX58_05455, vte:BHY08_05060, shom:EGX58_01325, shom:EGX58_05215, gur:Gura_3828, shom:EGX58_05840, fer:FNB15_04195, dfe:Dfer_2617, pmob:HG718_01310, aeh:Mlg_1260, ali:AZOLI_0769, shom:EGX58_05845, shom:EGX58_01855, shom:EGX58_09860, shom:EGX58_06395, shom:EGX58_08590, ntr:B0W44_04475, shom:EGX58_00985, sala:ESZ53_13140, shom:EGX58_01365, shom:EGX58_01340, tav:G4V39_10830, shom:EGX58_06465, ccoh:SAMEA4530647_0482, rba:RB5445, pzi:CWO85_01355, shom:EGX58_02625, shom:EGX58_02630, shom:EGX58_01320, shom:EGX58_01370, shom:EGX58_00735, shom:EGX58_04140, shom:EGX58_01360, shom:EGX58_04135, caq:IM40_06665, lsz:JCM16776_0247, taci:TDSAC_1210, shom:EGX58_07590, shom:EGX58_10480, shom:EGX58_01330, rst:ATY39_11355, shom:EGX58_03375, shom:EGX58_09590, shom:EGX58_11165, thig:FE785_09640, nba:CUN60_09960, shom:EGX58_03380, lle:AYR59_03315, shom:EGX58_10600